Cardiolipin Biosynthesis CL(18:2(9Z,12Z)/22:5(7Z,10Z,13Z,16Z,19Z)/16:0/18:2(9Z,12Z)) (SMP0659218)

Organism: Rattus norvegicus
Category: Metabolite Pathway / Metabolic
Propagated by homology from SMP02

Description:
Cardiolipin (CL) is an important component of the inner mitochondrial membrane where it constitutes about 20% of the total lipid composition. It is essential for the optimal function of numerous enzymes that are involved in mitochondrial energy metabolism (Wikipedia). Cardiolipin biosynthesis occurs mainly in the mitochondria, but there also exists an alternative synthesis route for CDP-diacylglycerol that takes place in the endoplasmic reticulum. This second route may supplement this pathway. All membrane-localized enzymes are coloured dark green in the image. First, dihydroxyacetone phosphate (or glycerone phosphate) from glycolysis is used by the cytosolic enzyme glycerol-3-phosphate dehydrogenase [NAD(+)] to synthesize sn-glycerol 3-phosphate. Second, the mitochondrial outer membrane enzyme glycerol-3-phosphate acyltransferase esterifies an acyl-group to the sn-1 position of sn-glycerol 3-phosphate to form 1-acyl-sn-glycerol 3-phosphate (lysophosphatidic acid or LPA). Third, the enzyme 1-acyl-sn-glycerol-3-phosphate acyltransferase converts LPA into phosphatidic acid (PA or 1,2-diacyl-sn-glycerol 3-phosphate) by esterifying an acyl-group to the sn-2 position of the glycerol backbone. PA is then transferred to the inner mitochondrial membrane to continue cardiolipin synthesis. Fourth, magnesium-dependent phosphatidate cytidylyltransferase catalyzes the conversion of PA into CDP-diacylglycerol. Fifth, CDP-diacylglycerol--glycerol-3-phosphate 3-phosphatidyltransferase synthesizes phosphatidylglycerophosphate (PGP). Sixth, phosphatidylglycerophosphatase and protein-tyrosine phosphatase dephosphorylates PGP to form phosphatidylglycerol (PG). Last, cardiolipin synthase catalyzes the synthesis of cardiolipin by transferring a phosphatidyl group from a second CDP-diacylglycerol to PG. It requires a divalent metal cation cofactor.

References:
PMID 15057822, PMID 22673903, PMID 15489334, PMID 15632090